One subsystem of AGORA2 Blautia torques ERR2230104, a genome-scale metabolic model of Blautia torques ERR2230104, version 2.01: 12 reactions and 14 genes.

reaction | equation | compartment | EC | gene rule | PMID
N-Acetylglucosamine-6-Phosphate Deacetylase | N-acetyl-D-glucosamine 6-phosphate(2-) + H2O → Acetate + D-Glucosamine 6-phosphate | cytosol | 3.5.1.25 | ERR2230104.contigs.RAST.CDS.2554 | -
Glucosamine-6-Phosphate Deaminase | D-Glucosamine 6-phosphate + H2O → D-Fructose 6-phosphate + Ammonium | cytosol | 3.5.99.6 | ERR2230104.contigs.RAST.CDS.2218 | -
Glutamine-Fructose-6-Phosphate Transaminase | D-Fructose 6-phosphate + L-glutamine → D-Glucosamine 6-phosphate + L-glutamate | cytosol | 2.6.1.16 | ERR2230104.contigs.RAST.CDS.1815 | -
Hexosaminidase | N,N-diacetylchitobiose + H2O ⇌ 2 N-acetyl-D-glucosamine | cytosol | 3.2.1.52 | ERR2230104.contigs.RAST.CDS.410 or ERR2230104.contigs.RAST.CDS.324 or ERR2230104.contigs.RAST.CDS.2109 or ERR2230104.contigs.RAST.CDS.1454 | -
N-Acetylglucosamine 2-Epimerase | N-acetyl-D-glucosamine ⇌ N-acetyl-D-mannosamine | cytosol | 5.1.3.8 | ERR2230104.contigs.RAST.CDS.94 | -
UDP-N-acetyl-D-glucosamine 2-epimerase (Hydrolysis) | H2O + UDP-N-acetyl-alpha-D-glucosamine(2-) ⇌ N-acetyl-D-mannosamine + H+ + UDP | cytosol | 3.2.1.183, 5.1.3.14, 5.1.3.7 | ERR2230104.contigs.RAST.CDS.1625 | -
UDP-N-Acetylglucosamine Diphosphorylase | N-Acetyl-D-glucosamine 1-phosphate + H+ + UTP → Diphosphate + UDP-N-acetyl-alpha-D-glucosamine(2-) | cytosol | 2.7.7.23 | ERR2230104.contigs.RAST.CDS.2501 and unknown gene | -
UDP-N-acetylglucosamine 2-epimerase | UDP-N-acetyl-alpha-D-glucosamine(2-) ⇌ UDP-N-acetyl-D-mannosamine | cytosol | 5.1.3.14 | ERR2230104.contigs.RAST.CDS.1625 | -
beta-1,4-N-acetylmannosaminyltransferase | UDP-N-acetyl-D-mannosamine + Undecaprenyl diphospho N-acetyl-glucosamine ⇌ N-Acetyl-beta-D-mannosaminyl-1,4-N-acetyl-D- glucosaminyldiphosphoundecaprenol + H+ + UDP | cytosol | 2.4.1.187 | ERR2230104.contigs.RAST.CDS.1619 | -
UDP-N-Acetylglucosamine 4-Epimerase | UDP-N-acetyl-alpha-D-glucosamine(2-) ⇌ UDP-N-acetyl-D-galactosamine(2-) | cytosol | 5.1.3.7 | ERR2230104.contigs.RAST.CDS.2475 | -
UDP-N-acetylglucosamine 1-carboxyvinyltransferase (EC 2.5.1.7) | Phosphoenolpyruvate + UDP-N-acetyl-alpha-D-glucosamine(2-) ⇌ phosphate + UDP-N-acetyl-3-O-(1-carboxyvinyl)-D-glucosamine | cytosol | 2.5.1.7 | ERR2230104.contigs.RAST.CDS.790 | -
UDPgalactopyranose mutase | UDP-D-galactose(2-) → UDP-D-galacto-1,4-furanose | cytosol | 5.4.99.9 | ERR2230104.contigs.RAST.CDS.2139 | -

Subsystem: Aminosugar metabolism